ATP-driven transport in an organism or community that the file does not name
Subsystem of SRR9222326.asm1 (Gibbons-Lab/2021_microbiome_course_data), a genome-scale metabolic model of an organism or community that the file does not name. It holds 11 reactions and 9 genes.
The model file names no subsystems; reactions are grouped by the subsystem or pathway that their identifiers have in BiGG, VMH, KEGG or MetaCyc, so a group may be only a fragment of its pathway.

- L-Arginine [extracellular space] + ATP [cytosol] + H2O [cytosol] → ADP [cytosol] + L-Arginine [cytosol] + H+ [cytosol] + Phosphate [cytosol]. L-arginine transport via ABC system (EC 3.6.3.21), encoded by k141_159_124 or k141_159_71 or k141_172_38 or k141_68_48 or k141_91_37.
- L-Asparagine [extracellular space] + ATP [cytosol] + H2O [cytosol] → ADP [cytosol] + L-Asparagine [cytosol] + H+ [cytosol] + Phosphate [cytosol]. L-asparagine transport via ABC system, encoded by k141_159_124 or k141_159_71 or k141_68_48.
- ATP [cytosol] + Glycine [extracellular space] + H2O [cytosol] → ADP [cytosol] + Glycine [cytosol] + H+ [cytosol] + Phosphate [cytosol]. Glycine transport via ABC system, encoded by k141_159_124 or k141_159_71 or k141_68_48.
- ATP [cytosol] + H2O [cytosol] + L-Lysine [extracellular space] → ADP [cytosol] + H+ [cytosol] + L-Lysine [cytosol] + Phosphate [cytosol]. L-lysine transport via ABC system (EC 3.6.3.21), encoded by k141_159_124 or k141_159_71 or k141_68_48.
- ATP [cytosol] + H2O [cytosol] + Sodium [extracellular space] → ADP [cytosol] + H+ [cytosol] + Sodium [cytosol] + Phosphate [cytosol]. NAabc, encoded by k141_109_23.
- ATP [cytosol] + H2O [cytosol] + Nitrate [extracellular space] → ADP [cytosol] + H+ [cytosol] + Nitrate [cytosol] + Phosphate [cytosol]. NO3abc, encoded by k141_113_111 or k141_165_12.
- ATP [cytosol] + H2O [cytosol] + L-Phenylalanine [extracellular space] → ADP [cytosol] + H+ [cytosol] + L-Phenylalanine [cytosol] + Phosphate [cytosol]. PHEabc, encoded by k141_159_124 or k141_159_71 or k141_68_48.
- ATP [cytosol] + H2O [cytosol] + L-Serine [extracellular space] → ADP [cytosol] + H+ [cytosol] + Phosphate [cytosol] + L-Serine [cytosol]. L-serine transport via ABC system, encoded by k141_159_124 or k141_159_71 or k141_68_48.
- ATP [cytosol] + H2O [cytosol] + L-Threonine [extracellular space] → ADP [cytosol] + H+ [cytosol] + Phosphate [cytosol] + L-Threonine [cytosol]. L-threonine transport via ABC system, encoded by k141_159_124 or k141_159_71 or k141_68_48 or k141_68_51.
- ATP [cytosol] + H2O [cytosol] + L-Tryptophan [extracellular space] → ADP [cytosol] + H+ [cytosol] + Phosphate [cytosol] + L-Tryptophan [cytosol]. TRPabc, encoded by k141_159_124 or k141_159_71 or k141_68_48.
- ATP [cytosol] + H2O [cytosol] + L-Tyrosine [extracellular space] → ADP [cytosol] + H+ [cytosol] + Phosphate [cytosol] + L-Tyrosine [cytosol]. TYRabc, encoded by k141_159_124 or k141_159_71 or k141_68_48.